KBase model GCF_001543285.1: Valine, leucine and isoleucine degradation
Organism: Aerococcus viridans
9 reactions and 8 genes.
The model file names no subsystems; reactions are grouped by the subsystem or pathway that their identifiers have in BiGG, VMH, KEGG or MetaCyc, so a group may be only a fragment of its pathway.

1. (2S,3S)-3-hydroxy-2-methylbutanoyl-CoA:NAD+ oxidoreductase (rxn02933_c0), EC 1.1.1.178, 1.1.1.35
   NAD + 2-methyl-3-hydroxy-butyryl-CoA <=> NADH + H+ + 2-Methylacetoacetyl-CoA  (cytosol)
   Genes: fadB
   KEGG R04203

2. acetyl-CoA:propanoyl-CoA 2-C-acetyltransferase (rxn00676_c0), EC 2.3.1.16, 2.3.1.9
   Acetyl-CoA + Propionyl-CoA <=> CoA + 2-Methylacetoacetyl-CoA  (cytosol)
   Genes: AWM76_RS09210 and AWM76_RS05465 and AWM76_RS09535
   KEGG R00927

3. L-Isoleucine:2-oxoglutarate aminotransferase (rxn01575_c0), EC 2.6.1.42
   2-Oxoglutarate + L-Isoleucine <=> L-Glutamate + 3MOP  (cytosol)
   Genes: AWM76_RS00470 and AWM76_RS06125 and AWM76_RS00305
   KEGG R02199

4. L-Valine:2-oxoglutarate aminotransferase (rxn00903_c0), EC 2.6.1.42, 2.6.1.6
   2-Oxoglutarate + L-Valine <=> L-Glutamate + 3-Methyl-2-oxobutanoate  (cytosol)
   Genes: AWM76_RS00470 and AWM76_RS00305 and AWM76_RS06125
   KEGG R01214

5. L-Leucine:2-oxoglutarate aminotransferase (rxn00806_c0), EC 2.6.1.42, 2.6.1.6, 2.6.1.67
   2-Oxoglutarate + L-Leucine <=> L-Glutamate + 4MOP  (cytosol)
   Genes: AWM76_RS00470 and AWM76_RS00305 and AWM76_RS06125
   KEGG R01090

6. (S)-3-Hydroxyisobutyryl-CoA hydro-lyase (rxn02949_c0), EC 4.2.1.17
   H2O + Methacrylyl-CoA <=> (S)-3-Hydroxyisobutyryl-CoA  (cytosol)
   Genes: AWM76_RS09205
   KEGG R04224

7. (2S,3S)-3-Hydroxy-2-methylbutanoyl-CoA hydro-liase (rxn02934_c0), EC 4.2.1.17
   2-methyl-3-hydroxy-butyryl-CoA <=> H2O + Tiglyl-CoA  (cytosol)
   Genes: AWM76_RS09205 or fadB
   KEGG R04204

8. (S)-3-Hydroxy-3-methylglutaryl-CoA hydro-lyase (trans-3-methylglutaconyl-CoA-forming) (rxn01504_c0), EC 4.2.1.18
   HMG-CoA => H2O + 3-Methylglutaconyl-CoA  (cytosol)
   KEGG R02085

9. 3-Methylcrotonoyl-CoA:carbon-dioxide ligase (ADP-forming) (rxn02889_c0), EC 6.4.1.4
   ADP + Phosphate + H+ + 3-Methylglutaconyl-CoA => ATP + H2CO3 + Dimethylacryloyl-CoA  (cytosol)
   KEGG R04138